Automatically generated from KEGG database (eljungqvist/eciGEL): Drug metabolism - cytochrome P450
Organism: an organism or community that the file does not name
5 reactions and 2 genes.

reaction | equation | compartment | EC | gene rule | PMID
alcophosphamide:NAD+ oxidoreductase | NADH + H+ + Aldophosphamide <=> NAD+ + Alcophosphamide | cytosol | 1.1.1.1 | IB49_13935 | -
carboxyphosphamide:NADP+ oxidoreductase | H2O + NADP+ + Aldophosphamide <=> NADPH + H+ + Carboxyphosphamide | cytosol | 1.2.1.5 | IB49_05715 | -
2-phenyl-1,3-propanediol monocarbamate:NAD+ oxidoreductase | NAD+ + 2-Phenyl-1,3-propanediol monocarbamate <=> NADH + H+ + 3-Carbamoyl-2-phenylpropionaldehyde | cytosol | 1.1.1.1 | IB49_13935 | -
3-carbamoyl-2-phenylpropionaldehyde:NAD+ oxidoreductase | H2O + NAD+ + 3-Carbamoyl-2-phenylpropionaldehyde => NADH + H+ + 3-Carbamoyl-2-phenylpropionic acid | cytosol | 1.2.1.5 | IB49_05715 | -
4-hydroxy-5-phenyltetrahydro-1,3-oxazin-2-one:NAD+ oxidoreductase | NAD+ + 4-Hydroxy-5-phenyltetrahydro-1,3-oxazin-2-one => NADH + H+ + 5-Phenyl-1,3-oxazinane-2,4-dione | cytosol | 1.1.1.1 | IB49_13935 | -

Genes: IB49_13935, IB49_05715